SRR9220403.asm1 (Gibbons-Lab/2021_microbiome_course_data): Purine metabolism (De novo)
Organism: an organism or community that the file does not name
3 reactions and 4 genes.
The model file names no subsystems; reactions are grouped by the subsystem or pathway that their identifiers have in BiGG, VMH, KEGG or MetaCyc, so a group may be only a fragment of its pathway.

1. Phosphoribosylamine---glycine ligase, EC 6.3.4.13
   ATP + Glycine + 5-Phospho-beta-D-ribosylamine <-> ADP + N1-(5-Phospho-D-ribosyl)glycinamide + H+ + Phosphate  (cytosol)
   Genes: k141_217_2
   KEGG R04144; MetaNetX MNXR103139

2. Phosphoribosylformylglycinamidine cyclo-ligase, EC 6.3.3.1
   ATP + 2-(Formamido)-N1-(5-phospho-D-ribosyl)acetamidine -> ADP + 5-amino-1-(5-phospho-D-ribosyl)imidazole + Phosphate + H+  (cytosol)
   Genes: k141_200_27
   Rhea 23032, 23033; MetaNetX MNXR138720

3. Phosphoribosylaminoimidazole carboxylase  ATP dependent
   5-amino-1-(5-phospho-D-ribosyl)imidazole + ATP + CO2 + H2O -> 5-amino-1-(5-phospho-D-ribosyl)imidazole-4-carboxylate + ADP + 2 H+ + Phosphate  (cytosol)
   Genes: k141_344_10 and k141_344_11
   MetaNetX MNXR95643

Genes: k141_344_10, k141_344_11, k141_217_2, k141_200_27